One subsystem of AGORA2 Streptococcus agalactiae FSL S3 090, a genome-scale metabolic model of Streptococcus agalactiae FSL S3 090, version 2.01: 11 reactions and 16 genes.

1. 3-deoxy-D-arabino-heptulosonate 7-phosphate synthetase, EC 4.1.2.15
   D-Erythrose 4-phosphate + H2O + Phosphoenolpyruvate => 2-Dehydro-3-deoxy-D-arabino-heptonate 7-phosphate + phosphate  (cytosol)
   Genes: unknown gene and SAG0038_RS114295 and unknown gene

2. 3-dehydroquinate synthase, EC 4.2.3.4
   2-Dehydro-3-deoxy-D-arabino-heptonate 7-phosphate => 3-Dehydroquinate + phosphate  (cytosol)
   Genes: SAG0038_RS119885 or WP_001195736.1

3. 3-dehydroquinate dehydratase, irreversible, EC 4.2.1.10
   3-Dehydroquinate => 3-Dehydroshikimate + H2O  (cytosol)
   Genes: SAG0038_RS119880 or WP_000589158.1

4. shikimate dehydrogenase, EC 1.1.1.25
   3-Dehydroshikimate + H+ + NADPH <=> NADP+ + Shikimate  (cytosol)
   Genes: SAG0038_RS114325 or aroE [WP_001086866.1]

5. shikimate kinase, EC 2.7.1.71
   ATP + Shikimate => ADP + H+ + Shikimate 5-phosphate  (cytosol)
   Genes: 1154796.3.453_1.peg

6. 3-phosphoshikimate 1-carboxyvinyltransferase, EC 2.5.1.19
   Phosphoenolpyruvate + Shikimate 5-phosphate <=> 5-O-(1-Carboxyvinyl)-3-phosphoshikimate + phosphate  (cytosol)
   Genes: 1154796.3.452_6.peg

7. chorismate synthase, EC 4.2.3.5
   5-O-(1-Carboxyvinyl)-3-phosphoshikimate => chorismate + phosphate  (cytosol)
   Genes: 1154796.3.300_9.peg

8. chorismate mutase, EC 5.4.99.5
   chorismate => Prephenate  (cytosol)
   Genes: 1154796.3.1715_10.peg or 1154796.3.1995_10.peg

9. L-arogenate:2-oxoglutarate aminotransferase, EC 2.6.1.57
   L-Arogenate + Oxaloacetate <=> L-aspartate + Prephenate  (cytosol)
   Genes: 1154796.3.2009_21.peg or 1154796.3.69_18.peg

10. Phenylalanine Transaminase, EC 2.6.1.1, 2.6.1.42, 2.6.1.5, 2.6.1.57, 2.6.1.58, 2.6.1.9
   2-Oxoglutarate + L-phenylalanine <=> L-glutamate + keto-phenylpyruvate  (cytosol)
   Genes: 1154796.3.2009_21.peg or 1154796.3.69_18.peg

11. L-Phenylalanine Carboxy-Lyase, EC 4.1.1.28, 4.1.1.53
   H+ + L-phenylalanine => CO2 + 2-phenylethanamine  (cytosol)
   Genes: WP_000019277.1 or SAG0038_RS118675

Subsystem: Phenylalanine metabolism